Pyrimidine metabolism in Nitrosococcus oceani ATCC 19707
Subsystem of KBase model GCF_000012805.1, a genome-scale metabolic model of Nitrosococcus oceani ATCC 19707. It holds 32 reactions and 27 genes.
The model file names no subsystems; reactions are grouped by the subsystem or pathway that their identifiers have in BiGG, VMH, KEGG or MetaCyc, so a group may be only a fragment of its pathway.

- ATP + CMP + H+ ⇌ ADP + CDP in the cytosol. ATP:CMP phosphotransferase (EC 2.7.4.14, 2.7.4.25), encoded by NOC_RS01115.
- CDP + trdrd → H2O + dCDP + trdox in the cytosol. 2'-Deoxycytidine diphosphate:oxidized-thioredoxin 2'-oxidoreductase (EC 1.17.4.1), encoded by NOC_RS13455 or NOC_RS13450.
- ATP + dCDP ⇌ ADP + dCTP in the cytosol. ATP:dCDP phosphotransferase (EC 2.7.4.6), encoded by NOC_RS04895.
- H2O + H+ + dCTP → NH3 + dUTP in the cytosol. dCTP aminohydrolase (EC 3.5.4.13), encoded by NOC_RS06440.
- ATP + dUDP ⇌ ADP + dUTP in the cytosol. ATP:dUDP phosphotransferase (EC 2.7.4.6), encoded by NOC_RS04895.
- H2O + dUTP → PPi + 2 H+ + dUMP in the cytosol. dUTP nucleotidohydrolase (EC 3.6.1.19, 3.6.1.23), encoded by NOC_RS15855.
- H2O + dUMP → Phosphate + Deoxyuridine in the cytosol. 2'-Deoxyuridine 5'-monophosphate phosphohydrolase (EC 3.1.3.5), encoded by NOC_RS09755 or NOC_RS04320.
- 5-10-Methylenetetrahydrofolate + dUMP → dTMP + Dihydrofolate in the cytosol. 5,10-Methylenetetrahydrofolate:dUMP C-methyltransferase (EC 2.1.1.45), encoded by NOC_RS01400.
- H2O + dTMP → Phosphate + Thymidine in the cytosol. Thymidylate 5'-phosphohydrolase (EC 3.1.3.35, 3.1.3.5), encoded by NOC_RS09755.
- Phosphate + Thymidine ⇌ Thymine + deoxyribose-1-phosphate in the cytosol. thymidine:phosphate deoxy-alpha-D-ribosyltransferase (EC 2.4.2.2, 2.4.2.4), encoded by NOC_RS11310.
- ATP + H+ + dTMP ⇌ ADP + dTDP in the cytosol. ATP:dTMP phosphotransferase (EC 2.7.4.12, 2.7.4.13, 2.7.4.9), encoded by NOC_RS08965.
- ATP + dTDP ⇌ ADP + TTP in the cytosol. ATP:dTDP phosphotransferase (EC 2.7.4.6), encoded by NOC_RS04895.
- ATP + H+ + dCMP ⇌ ADP + dCDP in the cytosol. ATP:dCMP phosphotransferase (EC 2.7.4.14, 2.7.4.25), encoded by NOC_RS01115.
- NADPH + H+ + trdox ⇌ NADP + trdrd in the cytosol. NADPH:oxidized-thioredoxin oxidoreductase (EC 1.6.4.5, 1.8.1.9), encoded by NOC_RS01950.
- UDP + trdrd → H2O + dUDP + trdox in the cytosol. 2'-Deoxyuridine 5'-diphosphate:oxidized-thioredoxin 2'-oxidoreductase (EC 1.17.4.1), encoded by NOC_RS13455 or NOC_RS13450.
- ATP + CDP ⇌ ADP + CTP in the cytosol. ATP:CDP phosphotransferase (EC 2.7.4.6), encoded by NOC_RS04895.
- ATP + NH3 + UTP ⇌ ADP + Phosphate + CTP + 2 H+ in the cytosol. UTP:ammonia ligase(ADP-forming) (EC 6.3.4.2), encoded by NOC_RS04630.
- H2O + CTP + H+ → NH3 + UTP in the cytosol. CTP aminohydrolase (EC 3.5.4.13), encoded by NOC_RS06440.
- H2O + ATP + L-Glutamine + UTP → ADP + Phosphate + L-Glutamate + CTP + 2 H+ in the cytosol. UTP:L-glutamine amido-ligase (ADP-forming) (EC 6.3.4.2), encoded by NOC_RS04630.
- ATP + UDP ⇌ ADP + UTP in the cytosol. ATP:UDP phosphotransferase (EC 2.7.4.6), encoded by NOC_RS04895.
- H2O + dCMP → Phosphate + Deoxycytidine in the cytosol. 2'-Deoxycytidine 5'-monophosphate phosphohydrolase (EC 3.1.3.-, 3.1.3.5), encoded by NOC_RS09755.
- PRPP + Orotate → PPi + H+ + Orotidylic acid in the cytosol. Orotidine-5'-phosphate:diphosphate phospho-alpha-D-ribosyl-transferase (EC 2.4.2.10), encoded by NOC_RS15880.
- H+ + Orotidylic acid → CO2 + UMP in the cytosol. orotidine-5'-phosphate carboxy-lyase (UMP-forming) (EC 4.1.1.23), encoded by NOC_RS12575.
- H2O + UMP → Phosphate + Uridine in the cytosol. Uridine 5'-monophosphate phosphohydrolase (EC 3.1.3.5), encoded by NOC_RS09755.
- ATP + H+ + UMP → ADP + UDP in the cytosol. ATP:UMP phosphotransferase (EC 2.7.4.14, 2.7.4.22, 2.7.4.4), no gene assigned.
- H2O + S-Dihydroorotate ⇌ H+ + N-Carbamoyl-L-aspartate in the cytosol. (S)-Dihydroorotate amidohydrolase (EC 3.5.2.3), encoded by NOC_RS13420 and NOC_RS02045.
- H2O + CMP → Phosphate + Cytidine in the cytosol. Cytidine-5'-monophosphate phosphohydrolase (EC 3.1.3.5, 3.1.3.91), encoded by NOC_RS09755.
- ITP + Cytidine ⇌ CMP + H+ + IDP in the cytosol. ITP:cytidine 5'-phosphotransferase (EC 2.7.1.48), encoded by NOC_RS01115.
- Uracil + ribose-5-phosphate → H2O + Pseudouridine 5'-phosphate in the cytosol. uracil hydro-lyase (adding D-ribose 5-phosphate;pseudouridine-5'-phosphate-forming) (EC 3.2.-.-, 4.2.1.70), encoded by (NOC_RS05555 and NOC_RS11330) or (NOC_RS05670 and NOC_RS13570 and NOC_RS15075).
- Uracil + PRPP → PPi + H+ + UMP in the cytosol. UMP:diphosphate phospho-alpha-D-ribosyltransferase (EC 2.4.2.9), encoded by NOC_RS02055.
- H2O + 2 ATP + L-Glutamine + H2CO3 → 2 ADP + Phosphate + L-Glutamate + 2 H+ + Carbamoylphosphate in the cytosol. hydrogen-carbonate:L-glutamine amido-ligase (ADP-forming, carbamate-phosphorylating) (EC 6.3.5.5), encoded by NOC_RS13690 and NOC_RS13695.
- L-Aspartate + Carbamoylphosphate → Phosphate + H+ + N-Carbamoyl-L-aspartate in the cytosol. Carbamoyl-phosphate:L-aspartate carbamoyltransferase (EC 2.1.3.2), encoded by NOC_RS04265 and NOC_RS02050.